Pinene, camphor and geraniol degradation - Bacillus sp. SDLI1
KEGG pathway bacs00907
Organism: Bacillus sp. SDLI1 (Prokaryotes > Bacteria > Bacilli > Bacillus)
Derived from the reference map by orthology, which does not show that the pathway is active here.
Class: Metabolism > Metabolism of terpenoids and polyketides

Reactions
- 3-Hydroxy-3-(4-methylpent-3-en-1-yl)glutaryl-CoA => 7-Methyl-3-oxo-6-octenoyl-CoA. 3-Hydroxy-3-(4-methylpent-3-en-1-yl)glutaryl-CoA <=> 7-Methyl-3-oxo-6-octenoyl-CoA + Acetate (R08090, EC 4.1.3.4). Catalysed by hydroxymethylglutaryl-CoA lyase: AUL54_01410.
- 7-Methyl-3-oxo-6-octenoyl-CoA => 5-Methylhex-4-enoyl-CoA. 7-Methyl-3-oxo-6-octenoyl-CoA + CoA <=> 5-Methylhex-4-enoyl-CoA + Acetyl-CoA (R08091, EC 2.3.1.16). Catalysed by acetyl-CoA acyltransferase: AUL54_14635.
- 5-Methyl-3-oxo-4-hexenoyl-CoA => 3-Methylcrotonyl-CoA. 5-Methyl-3-oxo-4-hexenoyl-CoA + CoA <=> 3-Methylcrotonyl-CoA + Acetyl-CoA (R08095, EC 2.3.1.16). Catalysed by acetyl-CoA acyltransferase: AUL54_14635.
